Folate biosynthesis in Mycoplasma parvum str. Indiana
Subsystem of KBase model GCF_000477415.1, a genome-scale metabolic model of Mycoplasma parvum str. Indiana. It holds 4 reactions.
The model file names no subsystems; reactions are grouped by the subsystem or pathway that their identifiers have in BiGG, VMH, KEGG or MetaCyc, so a group may be only a fragment of its pathway.

1. 2-Amino-4-hydroxy-6-(erythro-1,2,3-trihydroxypropyl) dihydropteridine triphosphate phosphohydrolase (alkaline optimum) (rxn03167_c0), EC 3.1.3.1
   3 H2O + 7,8-Dihydroneopterin 3'-triphosphate → 3 Phosphate + 3 H+ + Dihydroneopterin  (cytosol)

2. 2-amino-4-hydroxy-6-(D-erythro-1,2,3-trihydroxypropyl)-7,8-dihydropteridine glycolaldehyde-lyase (rxn02504_c0), EC 4.1.2.25
   Dihydroneopterin → Glycolaldehyde + 6-hydroxymethyl dihydropterin  (cytosol)

3. 2-amino-4-hydroxy-6-hydroxymethyl-7,8-dihydropteridine:4-aminobenzoate 2-amino-4-hydroxydihydropteridine-6-methenyltransferase (rxn02200_c0), EC 2.5.1.15
   ABEE + 6-hydroxymethyl dihydropterin → H2O + Dihydropteroate  (cytosol)

4. 7,8-dihydropteroate:L-glutamate ligase (ADP-forming) (rxn01603_c0), EC 6.3.2.12, 6.3.2.17
   ATP + L-Glutamate + Dihydropteroate → ADP + Phosphate + H+ + Dihydrofolate  (cytosol)